# Cardiolipin Biosynthesis CL(18:2(9Z,12Z)/18:2(9Z,12Z)/22:5(4Z,7Z,10Z,13Z,16Z)/20:4(5Z,8Z,11Z,14Z)) (SMP0071841, PW072857)

Organism: Mus musculus
Category: Metabolite Pathway / Metabolic
Propagated by homology from SMP0029428

## Summary
Cardiolipin (CL) is an important component of the inner mitochondrial membrane where it constitutes about 20% of the total lipid composition. It is essential for the optimal function of numerous enzymes that are involved in mitochondrial energy metabolism (Wikipedia). Cardiolipin biosynthesis occurs mainly in the mitochondria, but there also exists an alternative synthesis route for CDP-diacylglycerol that takes place in the endoplasmic reticulum. This second route may supplement this pathway. All membrane-localized enzymes are coloured dark green in the image. First, dihydroxyacetone phosphate (or glycerone phosphate) from glycolysis is used by the cytosolic enzyme glycerol-3-phosphate dehydrogenase [NAD(+)] to synthesize sn-glycerol 3-phosphate. Second, the mitochondrial outer membrane enzyme glycerol-3-phosphate acyltransferase esterifies an acyl-group to the sn-1 position of sn-glycerol 3-phosphate to form 1-acyl-sn-glycerol 3-phosphate (lysophosphatidic acid or LPA). Third, the enzyme 1-acyl-sn-glycerol-3-phosphate acyltransferase converts LPA into phosphatidic acid (PA or 1,2-diacyl-sn-glycerol 3-phosphate) by esterifying an acyl-group to the sn-2 position of the glycerol backbone. PA is then transferred to the inner mitochondrial membrane to continue cardiolipin synthesis. Fourth, magnesium-dependent phosphatidate cytidylyltransferase catalyzes the conversion of PA into CDP-diacylglycerol. Fifth, CDP-diacylglycerol--glycerol-3-phosphate 3-phosphatidyltransferase synthesizes phosphatidylglycerophosphate (PGP). Sixth, phosphatidylglycerophosphatase and protein-tyrosine phosphatase dephosphorylates PGP to form phosphatidylglycerol (PG). Last, cardiolipin synthase catalyzes the synthesis of cardiolipin by transferring a phosphatidyl group from a second CDP-diacylglycerol to PG. It requires a divalent metal cation cofactor.

## Proteins
Glycerol-3-phosphate acyltransferase 1, mitochondrial (Gpam, Q61586); Phosphatidylglycerophosphatase and protein-tyrosine phosphatase 1 (Ptpmt1, Q66GT5); CDP-diacylglycerol--glycerol-3-phosphate 3-phosphatidyltransferase, mitochondrial (Pgs1, Q8BHF7); Phosphatidate cytidylyltransferase 2 (Cds2, Q99L43); 1-acyl-sn-glycerol-3-phosphate acyltransferase epsilon (Agpat5, Q9D1E8); Cardiolipin synthase (CMP-forming) (Crls1, Q80ZM8); Glycerol-3-phosphate dehydrogenase [NAD(+)], cytoplasmic (Gpd1, P13707)

## Metabolites
CDP-DG(18:2(9Z,12Z)/18:2(9Z,12Z)); CDP-DG(22:5(4Z,7Z,10Z,13Z,16Z)/20:4(5Z,8Z,11Z,14Z)); CL(18:2(9Z,12Z)/18:2(9Z,12Z)/22:5(4Z,7Z,10Z,13Z,16Z)/20:4(5Z,8Z,11Z,14Z)); Coenzyme A; Cytidine monophosphate; Cytidine triphosphate; Dihydroxyacetone phosphate; Glycerol 3-phosphate; Hydrogen Ion; LPA(18:2(9Z,12Z)/0:0); Linoleoyl-CoA; NAD; NADH; PA(18:2(9Z,12Z)/18:2(9Z,12Z)); PG(18:2(9Z,12Z)/18:2(9Z,12Z)); PGP(18:2(9Z,12Z)/18:2(9Z,12Z)); Phosphate; Pyrophosphate; Water

## Reactions and transport
1. NADH + Dihydroxyacetone phosphate + Hydrogen Ion => NAD + Glycerol 3-phosphate; enzyme: Glycerol-3-phosphate dehydrogenase [NAD(+)], cytoplasmic (Gpd1)
2. Linoleoyl-CoA + Glycerol 3-phosphate => Coenzyme A + LPA(18:2(9Z,12Z)/0:0); enzyme: Glycerol-3-phosphate acyltransferase 1, mitochondrial (Gpam)
3. Linoleoyl-CoA + LPA(18:2(9Z,12Z)/0:0) => Coenzyme A + PA(18:2(9Z,12Z)/18:2(9Z,12Z)); enzyme: 1-acyl-sn-glycerol-3-phosphate acyltransferase epsilon (Agpat5)
4. Transport: PA(18:2(9Z,12Z)/18:2(9Z,12Z)) [Mitochondrial Outer Membrane] => PA(18:2(9Z,12Z)/18:2(9Z,12Z)) [Mitochondrial Inner Membrane]
5. Cytidine triphosphate + PA(18:2(9Z,12Z)/18:2(9Z,12Z)) => CDP-DG(18:2(9Z,12Z)/18:2(9Z,12Z)) + Pyrophosphate; enzyme: Phosphatidate cytidylyltransferase 2 (Cds2); EC 2.7.7.41
6. CDP-DG(18:2(9Z,12Z)/18:2(9Z,12Z)) + Glycerol 3-phosphate => Cytidine monophosphate + PGP(18:2(9Z,12Z)/18:2(9Z,12Z)); enzyme: CDP-diacylglycerol--glycerol-3-phosphate 3-phosphatidyltransferase, mitochondrial (Pgs1); EC 2.7.8.5
7. Water + PGP(18:2(9Z,12Z)/18:2(9Z,12Z)) => Phosphate + PG(18:2(9Z,12Z)/18:2(9Z,12Z)); enzyme: Phosphatidylglycerophosphatase and protein-tyrosine phosphatase 1 (Ptpmt1)
8. CDP-DG(22:5(4Z,7Z,10Z,13Z,16Z)/20:4(5Z,8Z,11Z,14Z)) + PG(18:2(9Z,12Z)/18:2(9Z,12Z)) => Cytidine monophosphate + CL(18:2(9Z,12Z)/18:2(9Z,12Z)/22:5(4Z,7Z,10Z,13Z,16Z)/20:4(5Z,8Z,11Z,14Z)); enzyme: Cardiolipin synthase (CMP-forming) (Crls1)

## Linked pathways
Glycolysis via Dihydroxyacetone phosphate

## References
PMID 22409430